One subsystem of Path2Models BMID000000141318, a genome-scale metabolic model of Rickettsia prowazekii str. BuV67-CWPP: 10 reactions and 9 genes.
The model assigns no subsystems; reactions are grouped by the KEGG pathway of their KEGG reaction, so a group may be only a fragment of its pathway. Arrows are two-way because the pipeline did not curate directions.

1. isocitrate hydro-lyase (cis-aconitate-forming), EC 4.2.1.3
   H2O + cis-aconitate(3-) ⇌ isocitrate(3-)  (intracellular)
   Genes: MA1_03865

2. citrate hydro-lyase (cis-aconitate-forming), EC 4.2.1.3, 4.2.1.4
   H2O + cis-aconitate(3-) ⇌ citrate  (intracellular)
   Genes: MA1_03865

3. acetyl-CoA:oxaloacetate C-acetyltransferase (thioester-hydrolysing), EC 2.3.3.1, 2.3.3.3, 4.1.3.7
   H2O + acetyl-CoA(4-) + oxaloacetate ⇌ H(+) + CoA + citrate  (intracellular)
   Genes: MA1_04080

4. (S)-malate:NAD+ oxidoreductase, EC 1.1.1.299, 1.1.1.37, 1.1.1.38
   H(+) + NADH(2-) + oxaloacetate ⇌ NAD(+) + (S)-malate  (intracellular)
   Genes: MA1_01830

5. Acetyl-CoA:acetyl-CoA C-acetyltransferase, EC 2.3.1.16, 2.3.1.9
   CoA + acetoacetyl-CoA(4-) ⇌ 2 acetyl-CoA(4-)  (intracellular)
   Genes: MA1_03555

6. L-Glutamate:ammonia ligase (ADP-forming), EC 6.3.1.2
   H(+) + L-glutamine zwitterion + ADP + phosphate ⇌ NH4(+) + ATP + L-glutamate  (intracellular)
   Genes: MA1_02390

7. Propanoyl-CoA:carbon-dioxide ligase (ADP-forming), EC 6.4.1.3
   H(+) + (S)-methylmalonyl-CoA(5-) + ADP + phosphate ⇌ ATP + bicarbonate + propionyl-CoA(4-)  (intracellular)
   Genes: MA1_02960 or MA1_02965

8. (R)-3-Hydroxybutanoyl-CoA:NADP+ oxidoreductase, EC 1.1.1.36
   H(+) + acetoacetyl-CoA(4-) + NADPH ⇌ (R)-3-hydroxybutanoyl-CoA(4-) + NADP(+)  (intracellular)
   Genes: MA1_00160

9. 5,10-Methylenetetrahydrofolate:glycine hydroxymethyltransferase, EC 2.1.2.1
   (6R)-5,10-methylenetetrahydrofolate + H2O + glycine ⇌ L-serine + (6S)-5,6,7,8-tetrahydrofolate  (intracellular)
   Genes: MA1_03585

10. L-Serine:glyoxylate aminotransferase, EC 2.6.1.45
   L-serine + glyoxylate ⇌ glycine + 3-hydroxypyruvate  (intracellular)
   Genes: MA1_03585

Subsystem: Glyoxylate and dicarboxylate metabolism